Ectocarpus_Saccharina_orthofinder (natJimenez/eukaryo_methods): icosapentaenoate biosynthesis II (6-desaturase, mammals)
Organism: an organism or community that the file does not name
4 reactions and 9 genes.

reaction | equation | compartment | EC | gene rule | PMID
LINOLENOYL-RXN: long-chain fatty acid-CoA ligase | α-linolenate + CoA + ATP => α-linolenoyl-CoA + diphosphate + AMP | cytosol | - | (CBN78354.1) or (CBJ27350.1) or (CBJ33606.1) or (CBJ32561.1) or (CBJ33608.1) | -
RXN-13426: α-linolenoyl-CoA Δ6-desaturase | 2 a ferrocytochrome b5 + α-linolenoyl-CoA + 2 H+ + oxygen => 2 a ferricytochrome b5 + stearidonoyl-CoA + 2 H2O | cytosol | - | CBN74970.1 | -
RXN-16020 | 3-oxo-icosatetraenoyl-CoA + H+ + NAD(P)H => (8Z,11Z,14Z,17Z)-3-hydroxy-icosa-8,11,14,17-tetraenoyl-CoA + NAD(P)+ | cytosol | - | CBJ30207.1 | -
RXN-16021 | (8Z,11Z,14Z,17Z)-3-hydroxy-icosa-8,11,14,17-tetraenoyl-CoA => (2E,8Z,11Z,14Z,17Z)-icosa-2,8,11,14,17-pentaenoyl-CoA + H2O | cytosol | - | (CBJ30081.1) or (CBJ26346.1) | -

Genes: CBN78354.1, CBJ27350.1, CBJ33606.1, CBJ32561.1, CBJ33608.1, CBN74970.1, CBJ30207.1, CBJ30081.1, CBJ26346.1